One subsystem of Gut microbiome atlas model msp_1035, a genome-scale metabolic model of Mobilibacterium timonense (metagenomic species pangenome msp_1035): 153 reactions.
The model file names no subsystems; reactions are grouped by the subsystem or pathway that their identifiers have in BiGG, VMH, KEGG or MetaCyc, so a group may be only a fragment of its pathway.

reaction | equation | compartment | EC | gene rule | PMID
t_Cl | Cl- [boundary] <=> Cl- [cytosol] | several | - | - | -
t_Sulfate | Sulfate [boundary] <=> Sulfate [cytosol] | several | - | - | -
t_Cu2+ | Cu2+ [boundary] <=> Cu2+ [cytosol] | several | - | - | -
t_Mg | Mg [boundary] <=> Mg [cytosol] | several | - | - | -
t_Ca2+ | Ca2+ [boundary] <=> Ca2+ [cytosol] | several | - | - | -
t_NH3 | NH3 [boundary] <=> NH3 [cytosol] | several | - | - | -
t_H2O | H2O [boundary] <=> H2O [cytosol] | several | - | - | -
t_Biomass | Biomass [boundary] <=> Biomass [cytosol] | several | - | - | -
t_Butyrate | Butyrate [boundary] <=> Butyrate [cytosol] | several | - | - | -
t_D-Lactate | D-Lactate [boundary] <=> D-Lactate [cytosol] | several | - | - | -
t_Ethanol | Ethanol [boundary] <=> Ethanol [cytosol] | several | - | - | -
t_Formate | Formate [boundary] <=> Formate [cytosol] | several | - | - | -
t_H2 | H2 [boundary] <=> H2 [cytosol] | several | - | - | -
t_L-Lactate | L-Lactate [boundary] <=> L-Lactate [cytosol] | several | - | - | -
t_Nitrite | Nitrite [boundary] <=> Nitrite [cytosol] | several | - | - | -
t_Phosphate | Phosphate [boundary] <=> Phosphate [cytosol] | several | - | - | -
t_Propionate | Propionate [boundary] <=> Propionate [cytosol] | several | - | - | -
t_O2 | O2 [boundary] <=> O2 [cytosol] | several | - | - | -
t_D-Glucose | D-Glucose [boundary] <=> D-Glucose [cytosol] | several | - | - | -
t_CO2 | CO2 [boundary] <=> CO2 [cytosol] | several | - | - | -
t_Acetate | Acetate [boundary] <=> Acetate [cytosol] | several | - | - | -
t_Succinate | Succinate [boundary] <=> Succinate [cytosol] | several | - | - | -
t_H2S | H2S [boundary] <=> H2S [cytosol] | several | - | - | -
t_Fe2 | Fe2+ [boundary] <=> Fe2+ [cytosol] | several | - | - | -
t_fe3 | fe3 [boundary] <=> fe3 [cytosol] | several | - | - | -
t_Acetaldehyde | Acetaldehyde [boundary] <=> Acetaldehyde [cytosol] | several | - | - | -
t_Adenosine | Adenosine [boundary] <=> Adenosine [cytosol] | several | - | - | -
t_AMP | AMP [boundary] <=> AMP [cytosol] | several | - | - | -
t_Amylotriose | Amylotriose [boundary] <=> Amylotriose [cytosol] | several | - | - | -
t_BIOT | BIOT [boundary] <=> BIOT [cytosol] | several | - | - | -
t_Choline | Choline [boundary] <=> Choline [cytosol] | several | - | - | -
t_Cytidine | Cytidine [boundary] <=> Cytidine [cytosol] | several | - | - | -
t_Cytosine | Cytosine [boundary] <=> Cytosine [cytosol] | several | - | - | -
t_DAlanine | D-Alanine [boundary] <=> D-Alanine [cytosol] | several | - | - | -
t_Deoxyadenosine | Deoxyadenosine [boundary] <=> Deoxyadenosine [cytosol] | several | - | - | -
t_Deoxycytidine | Deoxycytidine [boundary] <=> Deoxycytidine [cytosol] | several | - | - | -
t_Deoxyguanosine | Deoxyguanosine [boundary] <=> Deoxyguanosine [cytosol] | several | - | - | -
t_Deoxyinosine | Deoxyinosine [boundary] <=> Deoxyinosine [cytosol] | several | - | - | -
t_Deoxyuridine | Deoxyuridine [boundary] <=> Deoxyuridine [cytosol] | several | - | - | -
t_DRibose | D-Ribose [boundary] <=> D-Ribose [cytosol] | several | - | - | -
t_DSerine | D-Serine [boundary] <=> D-Serine [cytosol] | several | - | - | -
t_Glycerol | Glycerol [boundary] <=> Glycerol [cytosol] | several | - | - | -
t_GSH | GSH [boundary] <=> GSH [cytosol] | several | - | - | -
t_Guanine | Guanine [boundary] <=> Guanine [cytosol] | several | - | - | -
t_H2S2O3 | H2S2O3 [boundary] <=> H2S2O3 [cytosol] | several | - | - | -
t_Heme | Heme [boundary] <=> Heme [cytosol] | several | - | - | -
t_Homocysteine | Homocysteine [boundary] <=> Homocysteine [cytosol] | several | - | - | -
t_HYXN | HYXN [boundary] <=> HYXN [cytosol] | several | - | - | -
t_Inosine | Inosine [boundary] <=> Inosine [cytosol] | several | - | - | -
t_LACT | LACT [boundary] <=> LACT [cytosol] | several | - | - | -
t_LAlanine | L-Alanine [boundary] <=> L-Alanine [cytosol] | several | - | - | -
t_LArginine | L-Arginine [boundary] <=> L-Arginine [cytosol] | several | - | - | -
t_LAsparagine | L-Asparagine [boundary] <=> L-Asparagine [cytosol] | several | - | - | -
t_LAspartate | L-Aspartate [boundary] <=> L-Aspartate [cytosol] | several | - | - | -
t_LCysteine | L-Cysteine [boundary] <=> L-Cysteine [cytosol] | several | - | - | -
t_LGlutamate | L-Glutamate [boundary] <=> L-Glutamate [cytosol] | several | - | - | -
t_LGlutamine | L-Glutamine [boundary] <=> L-Glutamine [cytosol] | several | - | - | -
t_LHistidine | L-Histidine [boundary] <=> L-Histidine [cytosol] | several | - | - | -
t_LInositol | L-Inositol [boundary] <=> L-Inositol [cytosol] | several | - | - | -
t_LIsoleucine | L-Isoleucine [boundary] <=> L-Isoleucine [cytosol] | several | - | - | -
t_LLeucine | L-Leucine [boundary] <=> L-Leucine [cytosol] | several | - | - | -
t_LLysine | L-Lysine [boundary] <=> L-Lysine [cytosol] | several | - | - | -
t_LMethionine | L-Methionine [boundary] <=> L-Methionine [cytosol] | several | - | - | -
t_LPhenylalanine | L-Phenylalanine [boundary] <=> L-Phenylalanine [cytosol] | several | - | - | -
t_LThreonine | L-Threonine [boundary] <=> L-Threonine [cytosol] | several | - | - | -
t_LTryptophan | L-Tryptophan [boundary] <=> L-Tryptophan [cytosol] | several | - | - | -
t_LTyrosine | L-Tyrosine [boundary] <=> L-Tyrosine [cytosol] | several | - | - | -
t_LValine | L-Valine [boundary] <=> L-Valine [cytosol] | several | - | - | -
t_Maltose | Maltose [boundary] <=> Maltose [cytosol] | several | - | - | -
t_Niacin | Niacin [boundary] <=> Niacin [cytosol] | several | - | - | -
t_Ornithine | Ornithine [boundary] <=> Ornithine [cytosol] | several | - | - | -
t_PPi | PPi [boundary] <=> PPi [cytosol] | several | - | - | -
t_Pyridoxol | Pyridoxol [boundary] <=> Pyridoxol [cytosol] | several | - | - | -
t_XAN | XAN [boundary] <=> XAN [cytosol] | several | - | - | -
t_1,3Propanediol | 1,3-Propanediol [boundary] <=> 1,3-Propanediol [cytosol] | several | - | - | -
t_5Deoxyadenosine | 5'-Deoxyadenosine [boundary] <=> 5'-Deoxyadenosine [cytosol] | several | - | - | -
t_Acetoacetate | Acetoacetate [boundary] <=> Acetoacetate [cytosol] | several | - | - | -
t_Calomide | Calomide [boundary] <=> Calomide [cytosol] | several | - | - | -
t_Citrate | Citrate [boundary] <=> Citrate [cytosol] | several | - | - | -
t_CysGly | Cys-Gly [boundary] <=> Cys-Gly [cytosol] | several | - | - | -
t_Glycine | Glycine [boundary] <=> Glycine [cytosol] | several | - | - | -
t_Glycolaldehyde | Glycolaldehyde [boundary] <=> Glycolaldehyde [cytosol] | several | - | - | -
t_LProline | L-Proline [boundary] <=> L-Proline [cytosol] | several | - | - | -
t_Maltohexaose | Maltohexaose [boundary] <=> Maltohexaose [cytosol] | several | - | - | -
t_Methanol | Methanol [boundary] <=> Methanol [cytosol] | several | - | - | -
t_NAcetylDglucosamine | N-Acetyl-D-glucosamine [boundary] <=> N-Acetyl-D-glucosamine [cytosol] | several | - | - | -
t_PM | PM [boundary] <=> PM [cytosol] | several | - | - | -
t_Putrescine | Putrescine [boundary] <=> Putrescine [cytosol] | several | - | - | -
t_Pyridoxal | Pyridoxal [boundary] <=> Pyridoxal [cytosol] | several | - | - | -
t_Riboflavin | Riboflavin [boundary] <=> Riboflavin [cytosol] | several | - | - | -
t_Sorbitol | Sorbitol [boundary] <=> Sorbitol [cytosol] | several | - | - | -
t_Spermidine | Spermidine [boundary] <=> Spermidine [cytosol] | several | - | - | -
t_Sucrose | Sucrose [boundary] <=> Sucrose [cytosol] | several | - | - | -
t_Taurine | Taurine [boundary] <=> Taurine [cytosol] | several | - | - | -
t_Thiamin | Thiamin [boundary] <=> Thiamin [cytosol] | several | - | - | -
t_Thymidine | Thymidine [boundary] <=> Thymidine [cytosol] | several | - | - | -
t_Thyminose | Thyminose [boundary] <=> Thyminose [cytosol] | several | - | - | -
t_Uracil | Uracil [boundary] <=> Uracil [cytosol] | several | - | - | -
t_Uridine | Uridine [boundary] <=> Uridine [cytosol] | several | - | - | -
t_Mn2+ | Mn2+ [boundary] <=> Mn2+ [cytosol] | several | - | - | -
t_Formaldehyde | Formaldehyde [boundary] <=> Formaldehyde [cytosol] | several | - | - | -
t_Fumarate | Fumarate [boundary] <=> Fumarate [cytosol] | several | - | - | -
t_Oxidized glutathione | Oxidized glutathione [boundary] <=> Oxidized glutathione [cytosol] | several | - | - | -
t_Adenine | Adenine [boundary] <=> Adenine [cytosol] | several | - | - | -
t_Nicotinamide | Nicotinamide [boundary] <=> Nicotinamide [cytosol] | several | - | - | -
t_4-Hydroxybenzoate | 4-Hydroxybenzoate [boundary] <=> 4-Hydroxybenzoate [cytosol] | several | - | - | -
t_Co2+ | Co2+ [boundary] <=> Co2+ [cytosol] | several | - | - | -
t_D-Glutamate | D-Glutamate [boundary] <=> D-Glutamate [cytosol] | several | - | - | -
t_Nitrate | Nitrate [boundary] <=> Nitrate [cytosol] | several | - | - | -
t_Chorismate | Chorismate [boundary] <=> Chorismate [cytosol] | several | - | - | -
t_Folate | Folate [boundary] <=> Folate [cytosol] | several | - | - | -
t_N-Acetyl-D-mannosamine | N-Acetyl-D-mannosamine [boundary] <=> N-Acetyl-D-mannosamine [cytosol] | several | - | - | -
t_Siroheme | Siroheme [boundary] <=> Siroheme [cytosol] | several | - | - | -
t_Menaquinone 7 | Menaquinone 7 [boundary] <=> Menaquinone 7 [cytosol] | several | - | - | -
NADH dehydrogenase (menaquinone-7 & 4 protons) | NADH [cytosol] + 5 H+ [cytosol] + Menaquinone 7 [cytosol] => NAD [cytosol] + mql7 [cytosol] + 4 H+ [extracellularC] | several | 1.6.5.3 | - | -
NADH dehydrogenase (Menaquinone 7 & 2 protons) | NADH [cytosol] + 3 H+ [cytosol] + Menaquinone 7 [cytosol] => NAD [cytosol] + mql7 [cytosol] + 2 H+ [extracellularC] | several | - | - | -
t_2-Demethylmenaquinone 8 | 2-Demethylmenaquinone 8 [boundary] <=> 2-Demethylmenaquinone 8 [cytosol] | several | - | - | -
NADH dehydrogenase (demethylmenaquinone-8 & 3 protons) (periplasm) | NADH [cytosol] + 2-Demethylmenaquinone 8 [cytosol] + H+ [extracellularC] => NAD [cytosol] + 2-Demethylmenaquinol 8 [cytosol] | several | 1.6.5.3 | - | -
NADH dehydrogenase (demethylmenaquinone-8 & 2.8 protons) | NADH [cytosol] + 3.8 H+ [cytosol] + 2-Demethylmenaquinone 8 [cytosol] => NAD [cytosol] + 2-Demethylmenaquinol 8 [cytosol] + 2.8 H+ [extracellularC] | several | 1.6.5.3 | - | -
t_Menaquinone 8 | Menaquinone 8 [boundary] <=> Menaquinone 8 [cytosol] | several | - | - | -
NADH dehydrogenase (menaquinone-8 & 3 protons) (periplasm) | NADH [cytosol] + 4 H+ [cytosol] + Menaquinone 8 [cytosol] => NAD [cytosol] + Menaquinol 8 [cytosol] + 3 H+ [extracellularC] | several | 1.6.5.3 | - | -
NADH dehydrogenase (menaquinone-8 & 2 protons) | NADH [cytosol] + 3 H+ [cytosol] + Menaquinone 8 [cytosol] => NAD [cytosol] + Menaquinol 8 [cytosol] + 2 H+ [extracellularC] | several | 1.6.5.3 | - | -
t_Ubiquinone-8 | Ubiquinone-8 [boundary] <=> Ubiquinone-8 [cytosol] | several | - | - | -
t_2-Oxobutyrate | 2-Oxobutyrate [boundary] <=> 2-Oxobutyrate [cytosol] | several | - | - | -
t_3MOP | 3MOP [boundary] <=> 3MOP [cytosol] | several | - | - | -
t_Neu5Ac | Neu5Ac [boundary] <=> Neu5Ac [cytosol] | several | - | - | -
t_Glycerol-3-phosphate | Glycerol-3-phosphate [boundary] <=> Glycerol-3-phosphate [cytosol] | several | - | - | -
t_H+ | H+ [boundary] <=> H+ [cytosol] | several | - | - | -
t_Nicotinamide ribonucleotide | Nicotinamide ribonucleotide [boundary] <=> Nicotinamide ribonucleotide [cytosol] | several | - | - | -
t_PAN | PAN [boundary] <=> PAN [cytosol] | several | - | - | -
t_Pyridoxal phosphate | Pyridoxal phosphate [boundary] <=> Pyridoxal phosphate [cytosol] | several | - | - | -
t_Zn2+ | Zn2+ [boundary] <=> Zn2+ [cytosol] | several | - | - | -
t_1,2-Diacyl-sn-glycerol dioctadecanoyl | 1,2-Diacyl-sn-glycerol dioctadecanoyl [boundary] <=> 1,2-Diacyl-sn-glycerol dioctadecanoyl [cytosol] | several | - | - | -
t_meso-2,6-Diaminopimelate | meso-2,6-Diaminopimelate [boundary] <=> meso-2,6-Diaminopimelate [cytosol] | several | - | - | -
t_L-Serine | L-Serine [boundary] <=> L-Serine [cytosol] | several | - | - | -
t_D-Fructose | D-Fructose [boundary] <=> D-Fructose [cytosol] | several | - | - | -
t_D-Mannose | D-Mannose [boundary] <=> D-Mannose [cytosol] | several | - | - | -
t_beta D-Galactose | beta D-Galactose [boundary] <=> beta D-Galactose [cytosol] | several | - | - | -
t_L-Fucose | L-Fucose [boundary] <=> L-Fucose [cytosol] | several | - | - | -
t_Starch | Starch [boundary] <=> Starch [cytosol] | several | - | - | -
t_octanoate | octanoate [boundary] <=> octanoate [cytosol] | several | - | - | -
t_Melibiose | Melibiose [boundary] <=> Melibiose [cytosol] | several | - | - | -
t_Amylose | Amylose [boundary] <=> Amylose [cytosol] | several | - | - | -
t_Raffinose_Melitose | Melitose [boundary] <=> Melitose [cytosol] | several | - | - | -
t_Isovaleric_acid | Isovaleric acid [boundary] <=> Isovaleric acid [cytosol] | several | - | - | -
t_H2O2 | H2O2 [boundary] <=> H2O2 [cytosol] | several | - | - | -
NADH dehydrogenase (ubiquinone-8 & 3 protons) (periplasm) | NADH [cytosol] + 4 H+ [cytosol] + Ubiquinone-8 [cytosol] => NAD [cytosol] + Ubiquinol-8 [cytosol] + 3 H+ [extracellularC] | several | 1.6.5.3 | - | -
NADH:ubiquinone oxidoreductase | QH2 [cytosol] => Q [cytosol] + 2 H+ [extracellularC] | several | 1.6.5.3, 1.6.99.3 | - | -
NADH dehydrogenase (ubiquinone-8 & 4 protons) | NADH [cytosol] + 5 H+ [cytosol] + Ubiquinone-8 [cytosol] => NAD [cytosol] + Ubiquinol-8 [cytosol] + 4 H+ [extracellularC] | several | 1.6.5.3 | - | -
NADH dehydrogenase (methylmenaquinone-7 & 4 protons) | NADH [cytosol] + 5 H+ [cytosol] + methylmenaquinone 7 [cytosol] => NAD [cytosol] + methymenaquinol 7 [cytosol] + 4 H+ [extracellularC] | several | 1.6.5.3 | - | -
NADH dehydrogenase (ubiquinone-8 & 3.5 protons) | NADH [cytosol] + 4.5 H+ [cytosol] + Ubiquinone-8 [cytosol] => NAD [cytosol] + Ubiquinol-8 [cytosol] + 3.5 H+ [extracellularC] | several | 1.6.5.3 | - | -
t_Sulfite | Sulfite [boundary] <=> Sulfite [cytosol] | several | - | - | -
t_Nitrogen | N2 [boundary] <=> N2 [cytosol] | several | - | - | -

Subsystem: Transport